AGORA2 Staphylococcus aureus M0536: Glutathione metabolism
Organism: Staphylococcus aureus M0536
6 reactions and 4 genes.

reaction | equation | compartment | EC | gene rule | PMID
5GLUP5T1: (5-Glutamyl)-peptide:amino-acid 5-glutamyltransferase | L-3-Cyanoalanine + L-glutamate + H+ ⇌ gamma-Glutamyl-beta-cyanoalanine + H2O | cytosol | 2.3.2.2 | U1Q_RS04830 | -
5GLUP5T2: (5-Glutamyl)-peptide:amino-acid 5-glutamyltransferase | L-3-Cyanoalanine + L-glutamate + 2 H+ → gamma-Glutamyl-3-aminopropiononitrile + CO2 + H2O | cytosol | 2.3.2.2 | U1Q_RS04830 | -
AMPTASECG: Alanyl Aminopeptidase (Cys-Gly) | L-cysteinylglycine + H2O → L-cysteine + Glycine | cytosol | 3.4.11.1, 3.4.11.2, 3.4.11.23, 3.4.13.-, 3.4.13.18 | U1Q_RS13260 or U1Q_RS08155 or U1Q_RS11345 | -
GLUCYS: Gamma-Glutamylcysteine Synthetase | ATP + L-cysteine + L-glutamate → ADP + gamma-L-Glutamyl-L-cysteine + H+ + phosphate | cytosol | 6.3.2.2 | - | -
GTHS: Glutathione Synthetase | ATP + gamma-L-Glutamyl-L-cysteine + Glycine → ADP + Reduced glutathione + H+ + phosphate | cytosol | 6.3.2.3 | - | -
GGTA: Gamma-glutamyltransferase | L-cysteinylglycine + L-glutamate → Reduced glutathione + H2O | cytosol | 2.3.2.2 | U1Q_RS04830 | -